Transport [c, lp] in an organism or community that the file does not name
Subsystem of tarmodel (hongzhonglu/AlphaGEM), a genome-scale metabolic model of an organism or community that the file does not name. It holds 34 reactions.

- ergosterol [cytosol] <=> ergosterol [lp]. ergosterol transport, no gene assigned.
- H+ [cytosol] <=> H+ [lp]. H+ diffusion, no gene assigned.
- CoA [cytosol] <=> CoA [lp]. coenzyme A: cytoplasm to LP, no gene assigned. PMID 22672422. MetaNetX ID curated (PR #220)
- palmitate [cytosol] <=> palmitate [lp]. hexadecanoate (n-C16:0) transport, cytoplasm-lipid particle, no gene assigned.
- palmitoleate [cytosol] <=> palmitoleate [lp]. hexadecenoate (n-C16:1) transport, cytoplasm-lipid particle, no gene assigned.
- stearate [cytosol] <=> stearate [lp]. octadecanoate (n-C18:0) transport, cytoplasm-lipid particle, no gene assigned.
- oleate [cytosol] <=> oleate [lp]. octadecenoate (n-C18:1) transport, cytoplasm-lipid particle, no gene assigned.
- lauroyl-CoA [cytosol] <=> lauroyl-CoA [lp]. lauroyl-CoA transport, cytoplasm-lipid particle, no gene assigned.
- myristoyl-CoA [cytosol] <=> myristoyl-CoA [lp]. myristoyl-CoA transport, cytoplasm-lipid particle, no gene assigned.
- palmitoyl-CoA [cytosol] <=> palmitoyl-CoA [lp]. palmitoyl-CoA transport, cytoplasm-lipid particle, no gene assigned.
- palmitoleoyl-CoA(4-) [cytosol] <=> palmitoleoyl-CoA(4-) [lp]. palmitoleoyl-CoA transport, cytoplasm-lipid particle, no gene assigned.
- stearoyl-CoA [cytosol] <=> stearoyl-CoA [lp]. stearoyl-CoA transport, cytoplasm-lipid particle, no gene assigned.
- oleoyl-CoA [cytosol] <=> oleoyl-CoA [lp]. oleoyl-CoA transport, cytoplasm-lipid particle, no gene assigned.
- glycerol 3-phosphate [cytosol] <=> glycerol 3-phosphate [lp]. glycerol 3-phosphate transport, cytoplasm-lipid particle, no gene assigned.
- dihydroxyacetone phosphate [cytosol] <=> dihydroxyacetone phosphate [lp]. dihydroxyacetone phosphate transport, cytoplasm-lipid particle, no gene assigned.
- NADPH [cytosol] <=> NADPH [lp]. NADPH transport, cytoplasm-lipid particle, no gene assigned.
- NADP(+) [cytosol] <=> NADP(+) [lp]. NADP(+) transport, cytoplasm-lipid particle, no gene assigned.
- ATP [cytosol] <=> ATP [lp]. ATP transport, cytoplasm-lipid particle, no gene assigned.
- AMP [cytosol] <=> AMP [lp]. AMP transport, cytoplasm-lipid particle, no gene assigned.
- diphosphate [cytosol] <=> diphosphate [lp]. diphosphate transport, cytoplasm-lipid particle, no gene assigned.
- diglyceride (1-16:0, 2-16:1) [cytosol] <=> diglyceride (1-16:0, 2-16:1) [lp]. diglyceride (1-16:0, 2-16:1) transport, cytoplasm-lipid particle, no gene assigned.
- diglyceride (1-16:1, 2-16:1) [cytosol] <=> diglyceride (1-16:1, 2-16:1) [lp]. diglyceride (1-16:1, 2-16:1) transport, cytoplasm-lipid particle, no gene assigned.
- diglyceride (1-18:0, 2-16:1) [cytosol] <=> diglyceride (1-18:0, 2-16:1) [lp]. diglyceride (1-18:0, 2-16:1) transport, cytoplasm-lipid particle, no gene assigned.
- diglyceride (1-18:1, 2-16:1) [cytosol] <=> diglyceride (1-18:1, 2-16:1) [lp]. diglyceride (1-18:1, 2-16:1) transport, cytoplasm-lipid particle, no gene assigned.
- diglyceride (1-16:0, 2-18:1) [cytosol] <=> diglyceride (1-16:0, 2-18:1) [lp]. diglyceride (1-16:0, 2-18:1) transport, cytoplasm-lipid particle, no gene assigned.
- diglyceride (1-16:1, 2-18:1) [cytosol] <=> diglyceride (1-16:1, 2-18:1) [lp]. diglyceride (1-16:1, 2-18:1) transport, cytoplasm-lipid particle, no gene assigned.
- diglyceride (1-18:0, 2-18:1) [cytosol] <=> diglyceride (1-18:0, 2-18:1) [lp]. diglyceride (1-18:0, 2-18:1) transport, cytoplasm-lipid particle, no gene assigned.
- diglyceride (1-18:1, 2-18:1) [cytosol] <=> diglyceride (1-18:1, 2-18:1) [lp]. diglyceride (1-18:1, 2-18:1) transport, cytoplasm-lipid particle, no gene assigned.
- H2O [cytosol] <=> H2O [lp]. H2O transport, cytoplasm-lipid particle, no gene assigned.
- glycerol [lp] <=> glycerol [cytosol]. glycerol transport, lipid particle-cytoplasm, no gene assigned.
- docosanoyl-CoA [lp] <=> docosanoyl-CoA [cytosol]. docosanoyl-CoA transport, lipid particle-cytoplasm, no gene assigned.
- tetracosanoyl-CoA [lp] <=> tetracosanoyl-CoA [cytosol]. tetracosanoyl-CoA transport, lipid particle-cytoplasm, no gene assigned.
- hexacosanoyl-CoA [lp] <=> hexacosanoyl-CoA [cytosol]. hexacosanoyl-CoA transport, lipid particle-cytoplasm, no gene assigned.
- farnesyl diphosphate [cytosol] <=> farnesyl diphosphate [lp]. farnesyl diphosphate transport, no gene assigned. added after Gapfilling (PR #185); seed:rxn13290; unknown transporter